Galactose metabolism in Agathobacter rectalis M104/1
Subsystem of 657317.3 (emmamglass/PATHGENN), a genome-scale metabolic model of Agathobacter rectalis M104/1. It holds 21 reactions and 26 genes.
The model file names no subsystems; reactions are grouped by the subsystem or pathway that their identifiers have in BiGG, VMH, KEGG or MetaCyc, so a group may be only a fragment of its pathway.
The model names genes by KEGG entries, such as era:ERE_24710. These are probably homologs, not this organism's own genes.

- Galactosylglycerol + H2O <-> Glycerol + Galactose in the cytosol. Galactosylglycerol Galactohydrolase (EC 3.2.1.22), encoded by era:ERE_24710.
- Manninotriose + H2O <-> Galactose + Melibiose in the cytosol. Manninotriose Galactohydrolase (EC 3.2.1.22), encoded by era:ERE_24710.
- Melibiitol + H2O <-> Sorbitol + Galactose in the cytosol. Melibiitol Galactohydrolase (EC 3.2.1.22), encoded by era:ERE_24710.
- Epimelibiose + H2O <-> D-Mannose + Galactose in the cytosol. Epimelibiose Galactohydrolase (EC 3.2.1.22), encoded by era:ERE_24710.
- Galactinol + H2O <-> L-Inositol + Galactose in the cytosol. 3-O-Alpha-D-Galactosyl-1D-Myo-Inositol Galactohydrolase (EC 3.2.1.22), encoded by era:ERE_24710.
- ATP + Galactose <-> ADP + H+ + D-Galactose 1-phosphate in the cytosol. ATP:D-galactose 1-phosphotransferase (EC 2.7.1.6), encoded by era:ERE_17820.
- D-Galactose 1-phosphate + UDP-glucose <-> UDP-galactose + Glucose-1-phosphate in the cytosol. UDPglucose:alpha-D-galactose-1-phosphate uridylyltransferase (EC 2.7.7.12), encoded by ert:EUR_23360.
- UDP-glucose <-> UDP-galactose in the cytosol. 4-epimerase (EC 5.1.3.2), encoded by ert:EUR_15920.
- UDP-galactose <-> UDP-D-galacto-1,4-furanose in the cytosol. UDP-D-galactopyranose furanomutase (EC 5.4.99.9), encoded by era:ERE_08990.
- Melibiose + H2O <-> alpha-D-Galactose + ALPHA-D-GLUCOSE in the cytosol. Melibiose Galactohydrolase (EC 3.2.1.22), encoded by era:ERE_24710.
- Melitose + H2O <-> Sucrose + alpha-D-Galactose in the cytosol. R06070 (EC 3.2.1.-, 3.2.1.22), encoded by era:ERE_24710.
- H2O + Sucrose <-> D-Fructose + ALPHA-D-GLUCOSE in the cytosol. Sucrose Alpha-Glucohydrolase (EC 3.2.1.10, 3.2.1.20, 3.2.1.26), encoded by era:ERE_03890 or cbe:Cbei_0735 or ere:EUBREC_3678 or era:ERE_24570 or era:ERE_04650 or eav:EH197_20045 or gwc:GWCH70_0704 or era:ERE_22040.
- H2O + Stachyose <-> D-Fructose + Manninotriose in the cytosol. Stachyose Fructohydrolase (EC 3.2.1.26), encoded by era:ERE_03890 or era:ERE_04650 or eav:EH197_20045.
- H2O + Melitose <-> D-Fructose + Melibiose in the cytosol. Raffinose Fructohydrolase (EC 3.2.1.26), encoded by era:ERE_03890 or era:ERE_04650 or eav:EH197_20045.
- beta-Lactose + H2O <-> beta D-Galactose + ALPHA-D-GLUCOSE in the cytosol. Lactose galactohydrolase (EC 3.2.1.108), encoded by lacs:H4075_15315 or era:ERE_31830 or fmg:HYN48_03960 or era:ERE_31700 or era:ERE_00680 or era:ERE_17840 or era:ERE_31690.
- Stachyose + H2O <-> Melitose + alpha-D-Galactose in the cytosol. R03634 (EC 3.2.1.22), encoded by era:ERE_24710.
- D-Tagatose 6-phosphate + CTP <-> CDP + D-Tagatose 1,6-biphosphate + H+ in the cytosol. CTP:D-Tagatose 6-phosphate 1-phosphotransferase (EC 2.7.1.11), encoded by ert:EUR_20890.
- ITP + D-Tagatose 6-phosphate <-> IDP + H+ + D-Tagatose 1,6-biphosphate in the cytosol. ITP:D-Tagatose 6-phosphate 1-phosphotransferase (EC 2.7.1.11), encoded by ert:EUR_20890.
- UTP + D-Tagatose 6-phosphate <-> UDP + H+ + D-Tagatose 1,6-biphosphate in the cytosol. UTP:D-Tagatose 6-phosphate 1-phosphotransferase (EC 2.7.1.11), encoded by ert:EUR_20890.
- ATP + D-Tagatose 6-phosphate <-> ADP + H+ + D-Tagatose 1,6-biphosphate in the cytosol. ATP:D-tagatose-6-phosphate 1-phosphotransferase (EC 2.7.1.11, 2.7.1.144, 2.7.1.56), encoded by ert:EUR_20890 or era:ERE_06040 or era:ERE_05110.
- beta-Lactose + Protein N-pros-phosphohistidine <-> Lactose-6-phosphate + Protein histidine in the cytosol. Protein-N(pai)-phosphohistidine:sugar N(pai)-phosphotransferase (EC 2.7.1.69), encoded by cac:CA_C2964 or cac:CA_C2965 or lfm:LF20184_07480.